# Phenylalanine metabolism - Francisella philomiragia O#319-067
KEGG pathway fpx00360
Organism: Francisella philomiragia O#319-067 (Prokaryotes > Bacteria > other Gammaproteobacteria > Francisella)
Derived from the reference map by orthology, which does not show that the pathway is active here.
Class: Metabolism > Amino acid metabolism

[Reactions]
  Phenylpyruvate <=> L-Phenylalanine. L-Phenylalanine + 2-Oxoglutarate <=> Phenylpyruvate + L-Glutamate (R00694, EC 2.6.1.1, 2.6.1.9). Catalysed by aspartate aminotransferase: KU46_1367, KU46_453, KU46_936; histidinol-phosphate aminotransferase: hisC (KU46_1315).
  L-Phenylalanine => 2-Phenylacetamide. L-Phenylalanine + Oxygen <=> 2-Phenylacetamide + CO2 (R00698, EC 1.11.1.21). Catalysed by catalase-peroxidase: katG (KU46_1174).
